One subsystem of PlantCoreMetabolism v2.0.0 (sshameer/Sorghum), a genome-scale metabolic model of an organism or community that the file does not name: 7 reactions.

1. RXN-7676:Chlorophyllide-a oxygenase, EC 1.13.12.14
   NADPH + OXYGEN-MOLECULE + H+ + CHLOROPHYLLIDE-A → NADP + H2O + CPD-7015  (plastid)

2. RXN-7677:Chlorophyllide-a oxygenase, EC 1.13.12.14
   CPD-7015 + NADPH + OXYGEN-MOLECULE + H+ → CPD-7014 + NADP + 2 H2O  (plastid)

3. RXN-7674:NIL, EC 2.5.1.-
   CPD-7014 + 0.2 aPHYTYL-PYROPHOSPHATE_p + 0.8 PHYTYL-PYROPHOSPHATE → CHLOROPHYLL-B + 0.65 H+ + 0.55 PPi + 0.45 bPPI  (plastid)

4. RXN-7678:NIL, EC 1.1.1.294
   CHLOROPHYLL-B + NADH + H+ → CPD-7016 + NAD  (plastid)

5. RXN-7679:NIL, EC 1.17.7.-
   CPD-7016 + 2 Reduced_ferredoxins + 2 H+ → CHLOROPHYLL-A + 2 Oxidized_ferredoxins + H2O  (plastid)

6. RXN1F-66:NIL, EC 2.5.1.62
   0.2 aPHYTYL-PYROPHOSPHATE_p + 0.8 PHYTYL-PYROPHOSPHATE + CHLOROPHYLLIDE-A ⇌ CHLOROPHYLL-A + 0.65 H+ + 0.55 PPi + 0.45 bPPI  (plastid)

7. RXN-7678:NIL, EC 1.1.1.294
   CHLOROPHYLL-B + H+ + NADPH → CPD-7016 + NADP  (plastid)

Subsystem: chlorophyllcycle